AGORA2 Acinetobacter baumannii AB 1582 8: Pentose phosphate pathway
Organism: Acinetobacter baumannii AB 1582 8
16 reactions and 14 genes.

reaction | equation | compartment | EC | gene rule | PMID
DRBK: Deoxyribokinase | ATP + 2-deoxy-D-ribose → 2-deoxy-D-ribose 5-phosphate(2-) + ADP + H+ | cytosol | 2.7.1.15 | B741_RS0118940 | -
FBA3: Sedoheptulose 1,7-bisphosphate D-glyceraldehyde-3-phosphate-lyase | Sedoheptulose 1,7-bisphosphate ⇌ Dihydroxyacetone phosphate + D-Erythrose 4-phosphate | cytosol | 4.1.2.13 | B741_RS0118345 | -
TALA: Transaldolase | Glyceraldehyde 3-phosphate + Sedoheptulose 7-phosphate ⇌ D-Erythrose 4-phosphate + D-Fructose 6-phosphate | cytosol | 2.2.1.2 | 1221245.3.1282_41.peg | -
TKT2: Transketolase | D-Erythrose 4-phosphate + D-xylulose 5-phosphate(2-) ⇌ D-Fructose 6-phosphate + Glyceraldehyde 3-phosphate | cytosol | 2.2.1.1 | 1221245.3.3008_43.peg or 1221245.3.3009_44.peg or 1221245.3.3448_42.peg | -
EDA_R: 2-dehydro-3-deoxy-D-gluconate-6-phosphate | 2-Dehydro-3-deoxy-D-gluconate 6-phosphate ⇌ Glyceraldehyde 3-phosphate + Pyruvate | cytosol | 4.1.2.14 | 1221245.3.3729_1.peg | -
TKT1: Transketolase | alpha-D-Ribose 5-phosphate + D-xylulose 5-phosphate(2-) ⇌ Glyceraldehyde 3-phosphate + Sedoheptulose 7-phosphate | cytosol | 2.2.1.1 | 1221245.3.3008_43.peg or 1221245.3.3009_44.peg or 1221245.3.3448_42.peg | -
GLCDepp: Glucose dehydrogenase (ubiquinone-8 as acceptor), periplasmatic | D-glucose [periplasm] + H2O [periplasm] + Ubiquinone-8 [cytosol] → D-gluconate [periplasm] + H+ [periplasm] + Ubiquinol-8 [cytosol] | several | - | - | -
GNK: gluconokinase | ATP + D-gluconate → 6-Phospho-D-gluconate + ADP + H+ | cytosol | 2.7.1.12 | B741_RS0119655 | -
EDD: 6-phosphogluconate dehydratase | 6-Phospho-D-gluconate → 2-Dehydro-3-deoxy-D-gluconate 6-phosphate + H2O | cytosol | 4.2.1.12 | 1221245.3.3730_2.peg | -
GNOXmq: beta-D-Glucose:quinone 1-oxoreductase (menaquinone) | beta D-glucose + Menaquinone 8 ⇌ Gluconolactone + Menaquinol 8 | cytosol | - | 1221245.3.3418_17.peg | -
GNOXuqi: beta-D-Glucose:quinone 1-oxoreductase (ubiquinone), irreversible | beta D-glucose + Ubiquinone-8 → Gluconolactone + Ubiquinol-8 | cytosol | - | 1221245.3.3418_17.peg | -
PPM: Phosphopentomutase | alpha-D-Ribose 1-phosphate ⇌ alpha-D-Ribose 5-phosphate | cytosol | 5.4.2.-, 5.4.2.2, 5.4.2.7 | - | -
PRPPS: Phosphoribosylpyrophosphate Synthetase | ATP + alpha-D-Ribose 5-phosphate ⇌ AMP + H+ + 5-Phospho-alpha-D-ribose 1-diphosphate | cytosol | 2.7.6.1 | B741_RS0103185 or B741_RS0105940 | -
RPI: Ribose-5-Phosphate Isomerase | alpha-D-Ribose 5-phosphate ⇌ D-ribulose 5-phosphate(2-) | cytosol | 5.3.1.6 | 1221245.3.3581_39.peg | -
RPE: Ribulose 5-Phosphate 3-Epimerase | D-ribulose 5-phosphate(2-) ⇌ D-xylulose 5-phosphate(2-) | cytosol | 5.1.3.1 | B741_RS0114310 | -
RBK: Ribokinase | ATP + D-ribose → ADP + H+ + alpha-D-Ribose 5-phosphate | cytosol | 2.7.1.15 | B741_RS0118940 | -